O-Antigen nucleotide sugar biosynthesis - Mesorhizobium sp. Pch-S
KEGG pathway mesp00541
Organism: Mesorhizobium sp. Pch-S (Prokaryotes > Bacteria > Alphaproteobacteria > Mesorhizobium)
Projected from a reference pathway through KEGG orthologs, so not all of it need apply to this organism.
Class: Metabolism > Glycan biosynthesis and metabolism

ADP-LDmanHep biosynthesis, sedoheptulose-7P => ADP-LDmanHep (module M00064, complete in this genome):
(1) Sedoheptulose 7-phosphate <=> D-glycero-beta-D-manno-Heptose 7-phosphate (R05645, EC 5.3.1.28). Catalysed by D-sedoheptulose 7-phosphate isomerase: C1M53_20395.
(2) D-glycero-beta-D-manno-Heptose 7-phosphate => D-glycero-beta-D-manno-Heptose 1,7-bisphosphate. ATP + D-glycero-beta-D-manno-Heptose 7-phosphate <=> ADP + D-glycero-beta-D-manno-Heptose 1,7-bisphosphate (R05646, EC 2.7.1.167). Catalysed by D-beta-D-heptose 7-phosphate kinase / D-beta-D-heptose 1-phosphate adenosyltransferase: C1M53_20390.
(3) D-glycero-beta-D-manno-Heptose 1,7-bisphosphate => D-glycero-beta-D-manno-Heptose 1-phosphate. D-glycero-beta-D-manno-Heptose 1,7-bisphosphate + H2O <=> D-glycero-beta-D-manno-Heptose 1-phosphate + Orthophosphate (R05647, EC 3.1.3.82). Catalysed by D-glycero-D-manno-heptose 1,7-bisphosphate phosphatase: C1M53_20400.
(4) D-glycero-beta-D-manno-Heptose 1-phosphate => ADP-D-glycero-beta-D-manno-heptose. ATP + D-glycero-beta-D-manno-Heptose 1-phosphate <=> Diphosphate + ADP-D-glycero-beta-D-manno-heptose (R05644, EC 2.7.7.70). Catalysed by D-beta-D-heptose 7-phosphate kinase / D-beta-D-heptose 1-phosphate adenosyltransferase: C1M53_20390.
(5) ADP-D-glycero-beta-D-manno-heptose <=> ADP-L-glycero-beta-D-manno-heptose (R05176, EC 5.1.3.20). Catalysed by ADP-L-glycero-D-manno-heptose 6-epimerase: C1M53_20385.

UDP-ManNAcA biosynthesis, UDP-GlcNAc => UDP-ManNAcA (module M01014, complete in this genome):
(1) UDP-N-acetyl-alpha-D-glucosamine <=> UDP-N-acetyl-D-mannosamine (R00420, EC 5.1.3.14). Catalysed by UDP-N-acetylglucosamine 2-epimerase (non-hydrolysing): C1M53_04365.
(2) UDP-N-acetyl-D-mannosamine => UDP-N-acetyl-D-mannosaminouronate. UDP-N-acetyl-D-mannosamine + 2 NAD+ + H2O <=> UDP-N-acetyl-D-mannosaminouronate + 2 NADH + 2 H+ (R03317, EC 1.1.1.336). Catalysed by UDP-N-acetyl-D-mannosaminuronic acid dehydrogenase: C1M53_04360.

UDP-ManNAc3NAcA biosynthesis, UDP-GlcNAc => UDP-ManNAc3NAcA (module M01035, partly present):
(1) UDP-N-acetyl-alpha-D-glucosamine => UDP-N-acetyl-2-amino-2-deoxy-D-glucuronate. UDP-N-acetyl-alpha-D-glucosamine + 2 NAD+ + H2O <=> UDP-N-acetyl-2-amino-2-deoxy-D-glucuronate + 2 NADH + 2 H+ (R00421, EC 1.1.1.136). Catalysed by UDP-N-acetyl-D-glucosamine dehydrogenase: C1M53_01205.
(2) UDP-N-acetyl-2-amino-2-deoxy-D-glucuronate => UDP-2-acetamido-2-deoxy-alpha-D-ribo-hex-3-uluronate. Reaction R10140. No gene is listed for this step.
(3) UDP-2-acetamido-2-deoxy-alpha-D-ribo-hex-3-uluronate => UDP-2-acetamido-3-amino-2,3-dideoxy-alpha-D-glucuronate. UDP-2-acetamido-2-deoxy-alpha-D-ribo-hex-3-uluronate + L-Glutamate <=> UDP-2-acetamido-3-amino-2,3-dideoxy-alpha-D-glucuronate + 2-Oxoglutarate (R10141, EC 2.6.1.98). Catalysed by UDP-2-acetamido-2-deoxy-ribo-hexuluronate aminotransferase: C1M53_01115, C1M53_01140.
(4) UDP-2-acetamido-3-amino-2,3-dideoxy-alpha-D-glucuronate => UDP-2,3-diacetamido-2,3-dideoxy-alpha-D-glucuronate. Acetyl-CoA + UDP-2-acetamido-3-amino-2,3-dideoxy-alpha-D-glucuronate <=> CoA + UDP-2,3-diacetamido-2,3-dideoxy-alpha-D-glucuronate (R10100, EC 2.3.1.201). Catalysed by UDP-2-acetamido-3-amino-2,3-dideoxy-glucuronate N-acetyltransferase: C1M53_01165.
(5) UDP-2,3-diacetamido-2,3-dideoxy-alpha-D-glucuronate <=> UDP-2,3-diacetamido-2,3-dideoxy-alpha-D-mannuronate (R09600, EC 5.1.3.23). Catalysed by UDP-GlcNAc3NAcA epimerase: C1M53_01175.

CMP-KDO biosynthesis, ribulose-5P => CMP-KDO (module M00063, partly present):
(1) D-Ribulose 5-phosphate <=> D-Arabinose 5-phosphate. D-Arabinose 5-phosphate <=> D-Ribulose 5-phosphate (R01530, EC 5.3.1.13). Catalysed by arabinose-5-phosphate isomerase: C1M53_17965.
(2) D-Arabinose 5-phosphate => 3-Deoxy-D-manno-octulosonate 8-phosphate. Reaction R03254. No gene is listed for this step.
(3) 3-Deoxy-D-manno-octulosonate 8-phosphate => 3-Deoxy-D-manno-octulosonate. Reaction R03350. No gene is listed for this step.
(4) 3-Deoxy-D-manno-octulosonate => CMP-3-deoxy-D-manno-octulosonate. CTP + 3-Deoxy-D-manno-octulosonate <=> Diphosphate + CMP-3-deoxy-D-manno-octulosonate (R03351, EC 2.7.7.38). Catalysed by 3-deoxy-manno-octulosonate cytidylyltransferase (CMP-KDO synthetase): C1M53_11185.

GDP-DDmanHep biosynthesis, sedoheptulose-7P => GDP-DDmanHep (module M01028, partly present):
(1) Sedoheptulose 7-phosphate <=> D-glycero-alpha-D-manno-Heptose 7-phosphate (R09769, EC 5.3.1.28). Catalysed by D-sedoheptulose 7-phosphate isomerase: C1M53_20395.
(2) D-glycero-alpha-D-manno-Heptose 7-phosphate => D-glycero-alpha-D-manno-Heptose 1,7-bisphosphate. Reaction R09770. No gene is listed for this step.
(3) D-glycero-alpha-D-manno-Heptose 1,7-bisphosphate => D-glycero-alpha-D-manno-Heptose 1-phosphate. D-glycero-alpha-D-manno-Heptose 1,7-bisphosphate + H2O <=> D-glycero-alpha-D-manno-Heptose 1-phosphate + Orthophosphate (R09771, EC 3.1.3.83). Catalysed by D-glycero-D-manno-heptose 1,7-bisphosphate phosphatase: C1M53_20400.
(4) D-glycero-alpha-D-manno-Heptose 1-phosphate => GDP-D-glycero-alpha-D-manno-heptose. Reaction R09772. No gene is listed for this step.

Further reactions:
  UDP-N-acetyl-alpha-D-glucosamine => UDP-2-acetamido-2,6-dideoxy-beta-L-arabino-hexos-4-ulose. UDP-N-acetyl-alpha-D-glucosamine <=> UDP-2-acetamido-2,6-dideoxy-beta-L-arabino-hexos-4-ulose + H2O (R09697, EC 4.2.1.115). Catalysed by UDP-N-acetylglucosamine 4,6-dehydratase: pseB (C1M53_01250).
  UDP-N-acetyl-alpha-D-glucosamine => UDP-2-acetamido-4-dehydro-2,6-dideoxyglucose. UDP-N-acetyl-alpha-D-glucosamine <=> UDP-2-acetamido-4-dehydro-2,6-dideoxyglucose + H2O (R10266, EC 4.2.1.135). Catalysed by UDP-N-acetylglucosamine 4,6-dehydratase: C1M53_01135.
  UDP-glucose => UDP-glucuronate. UDP-glucose + H2O + 2 NAD+ <=> UDP-glucuronate + 2 NADH + 2 H+ (R00286, EC 1.1.1.22). Catalysed by UDPglucose 6-dehydrogenase: C1M53_01210, C1M53_17215.
  D-Glucose 1-phosphate <=> UDP-glucose. UTP + D-Glucose 1-phosphate <=> Diphosphate + UDP-glucose (R00289, EC 2.7.7.9). Catalysed by UTP--glucose-1-phosphate uridylyltransferase: C1M53_12885, galU (C1M53_17955).
  N-Acetyl-alpha-D-glucosamine 1-phosphate => UDP-N-acetyl-alpha-D-glucosamine. UTP + N-Acetyl-alpha-D-glucosamine 1-phosphate <=> Diphosphate + UDP-N-acetyl-alpha-D-glucosamine (R00416, EC 2.7.7.23). Catalysed by bifunctional UDP-N-acetylglucosamine pyrophosphorylase / glucosamine-1-phosphate N-acetyltransferase: glmU (C1M53_00190).

Modules complete in this genome:
  ADP-LDmanHep biosynthesis, sedoheptulose-7P => ADP-LDmanHep (M00064)
  UDP-ManNAcA biosynthesis, UDP-GlcNAc => UDP-ManNAcA (M01014)
